GCA_013009555.1 (dienerlab/2026_strain_course): myo-inositol biosynthesis
Organism: an organism or community that the file does not name
4 reactions and 1 gene.

1. 1D-myo-inositol-3-phosphate lyase (isomerizing), EC 5.5.1.4
   D-glucose-6-phosphate ⇌ Inositol 3-phosphate  (cytosol)
   Genes: CP046176_1_1441

2. 1D-myo-inositol-3-phosphate lyase (isomerizing), EC 5.5.1.4
   6-O-phosphonato-alpha-D-glucopyranose ⇌ Inositol 3-phosphate  (cytosol)
   Genes: CP046176_1_1441

3. 1D-myo-inositol-3-phosphate lyase (isomerizing), EC 5.5.1.4
   beta-D-Glucose 6-phosphate ⇌ Inositol 3-phosphate  (cytosol)
   Genes: CP046176_1_1441

4. myo-Inositol Synthesis, EC 5.5.1.4
   H2O + D-glucose-6-phosphate → Phosphate + L-Inositol  (cytosol)
   Genes: CP046176_1_1441